Oxidative Phosphorylation in an organism or community that the file does not name
Subsystem of SRR9222460.asm1 (Gibbons-Lab/2021_microbiome_course_data), a genome-scale metabolic model of an organism or community that the file does not name. It holds 17 reactions and 20 genes.
The model file names no subsystems; reactions are grouped by the subsystem or pathway that their identifiers have in BiGG, VMH, KEGG or MetaCyc, so a group may be only a fragment of its pathway.

reaction | equation | compartment | EC | gene rule | PMID
ATP synthase (four protons for one ATP) (periplasm) | ADP [cytosol] + 4 H+ [periplasm] + Phosphate [cytosol] <-> ATP [cytosol] + H2O [cytosol] + 3 H+ [cytosol] | several | 3.6.3.14 | (k141_146_16 and k141_68_5 and k141_68_6) or (k141_68_5 and k141_68_6 and k141_68_7) | -
Calcium transport via ABC system | ATP [cytosol] + Calcium [extracellular space] + H2O [cytosol] -> ADP [cytosol] + Calcium [cytosol] + H+ [cytosol] + Phosphate [cytosol] | several | 3.6.3.8 | k141_73_7 or k141_73_9 | -
Cytochrome c oxidase aa3  2 protons1 electron    periplasm | 2 Ferrocytochrome c C42H53FeN8O6S2 [cytosol] + 2 H+ [cytosol] + 0.5 O2 [cytosol] -> 2 Ferricytochrome c C42H52FeN8O6S2 [cytosol] + H2O [cytosol] + 2 H+ [periplasm] | several | - | - | -
L-Lactate dehydrogenase (ubiquinone) | L-Lactate + Ubiquinone-8 -> Pyruvate + Ubiquinol-8 | cytosol | 1.1.2.3 | k141_65_83 | -
NAD transhydrogenase | NAD+ + NADPH -> NADH + NADP+ | cytosol | 1.6.1.1, 1.6.1.2, 1.6.1.3 | k141_76_13 | -
Nitrite Reductase (NADH) | 5 H+ + 3 NADH + Nitrite -> 2 H2O + 3 NAD+ + Ammonium | cytosol | 1.7.1.15, 1.7.1.4 | k141_25_16 or k141_76_13 | -
Polyphosphate kinase | ATP + Phosphate -> ADP + Diphosphate | cytosol | - | k141_118_18 | -
Polyphosphate kinase | ATP + Diphosphate -> ADP + Inorganic triphosphate | cytosol | - | k141_118_18 | -
Succinate dehyrdogenase | FADH2 + Ubiquinone-8 -> FAD + Ubiquinol-8 | cytosol | - | k141_122_309 or k141_69_212 | -
Succinate dehydrogenase (irreversible) | Ubiquinone-8 + Succinate -> Fumarate + Ubiquinol-8 | cytosol | - | k141_69_212 | -
Tetrathionate Dehydrogenase ubiquinone 8  periplasm | Ubiquinol-8 [cytosol] + Tetrathionate [periplasm] -> 2 H+ [periplasm] + Ubiquinone-8 [cytosol] + 2 Thiosulfate [periplasm] | several | - | - | -
Thioredoxin reductase (NADPH) | H+ + NADPH + Oxidized thioredoxin -> NADP+ + Reduced thioredoxin | cytosol | 1.6.4.5, 1.8.1.9 | k141_171_36 or k141_37_32 or k141_76_14 or k141_76_2 or (k141_37_32 and k141_76_2) or (k141_76_14 and k141_76_2) or (k141_25_16 and k141_37_32 and k141_76_2) | -
Crotonobetainyl-CoA: carnitine CoA transferase | L-Carnitine + Crotonobetainyl-CoA <-> L-Carnitinyl-CoA + Crotonobetaine | cytosol | 2.8.3.21 | - | -
Carnityl-CoA dehydratse | L-Carnitinyl-CoA <-> Crotonobetainyl-CoA + H2O | cytosol | 4.2.1.149 | k141_122_305 | -
Cytochrome oxidase bd (menaquinol-8: 2 protons) (periplasm) | 2 H+ [cytosol] + Menaquinol 8 [cytosol] + 0.5 O2 [cytosol] -> H2O [cytosol] + 2 H+ [periplasm] + Menaquinone 8 [cytosol] | several | - | k141_152_5 and k141_90_5 | -
L-Lactate dehydrogenase (menaquinone) | L-Lactate + Menaquinone 8 -> Menaquinol 8 + Pyruvate | cytosol | 1.1.2.3 | k141_65_83 | -
NADPH Quinone Reductase (Menaquinone-8) | H+ + Menaquinone 8 + NADPH -> Menaquinol 8 + NADP+ | cytosol | - | k141_26_23 | -

Genes: k141_146_16, k141_68_5, k141_68_6, k141_68_7, k141_73_7, k141_73_9, k141_122_305, k141_152_5, k141_90_5, k141_65_83, k141_26_23, k141_76_13, k141_25_16, k141_118_18, k141_122_309, k141_69_212, k141_171_36, k141_37_32, k141_76_14, k141_76_2